Lipoic acid metabolism - Streptococcus thermophilus LMD-9
KEGG pathway ste00785
Organism: Streptococcus thermophilus LMD-9 (Prokaryotes > Bacteria > Bacilli > Streptococcus)
Derived from the reference map by orthology, which does not show that the pathway is active here.
Class: Metabolism > Metabolism of cofactors and vitamins

Pyruvate oxidation, pyruvate => acetyl-CoA (module M00307, complete in this genome)
Step 1: Pyruvate + Thiamin diphosphate => 2-(alpha-Hydroxyethyl)thiamine diphosphate. Pyruvate + Thiamin diphosphate <=> 2-(alpha-Hydroxyethyl)thiamine diphosphate + CO2 (R00014, EC 1.2.4.1). Catalysed by pyruvate dehydrogenase E1 component subunit alpha: STER_1036; pyruvate dehydrogenase E1 component subunit beta: STER_1035.
Step 2: 2-(alpha-Hydroxyethyl)thiamine diphosphate + Enzyme N6-(lipoyl)lysine <=> [Dihydrolipoyllysine-residue acetyltransferase] S-acetyldihydrolipoyllysine + Thiamin diphosphate (R03270, EC 1.2.4.1). Catalysed by pyruvate dehydrogenase E1 component subunit alpha: STER_1036; pyruvate dehydrogenase E1 component subunit beta: STER_1035.
Step 3: [Dihydrolipoyllysine-residue acetyltransferase] S-acetyldihydrolipoyllysine => Acetyl-CoA + Enzyme N6-(dihydrolipoyl)lysine. Acetyl-CoA + Enzyme N6-(dihydrolipoyl)lysine <=> CoA + [Dihydrolipoyllysine-residue acetyltransferase] S-acetyldihydrolipoyllysine (R02569, EC 2.3.1.12). Catalysed by pyruvate dehydrogenase E2 component (dihydrolipoyllysine-residue acetyltransferase): STER_1034.
- Alternative to steps 1-3: Pyruvate => Acetyl-CoA. Pyruvate + CoA + NAD+ <=> Acetyl-CoA + CO2 + NADH + H+ (R00209, EC 1.2.1.104). Catalysed by pyruvate dehydrogenase E1 component subunit alpha: STER_1036; pyruvate dehydrogenase E1 component subunit beta: STER_1035; dihydrolipoyl dehydrogenase: STER_1033; pyruvate dehydrogenase E2 component (dihydrolipoyllysine-residue acetyltransferase): STER_1034.
Step 4: Enzyme N6-(dihydrolipoyl)lysine <=> Enzyme N6-(lipoyl)lysine. Enzyme N6-(dihydrolipoyl)lysine + NAD+ <=> Enzyme N6-(lipoyl)lysine + NADH + H+ (R07618, EC 1.8.1.4). Catalysed by dihydrolipoyl dehydrogenase: STER_1033.

Further reactions
- Dihydrolipoylprotein <=> Lipoylprotein. Dihydrolipoylprotein + NAD+ <=> Lipoylprotein + NADH + H+ (R03815, EC 1.8.1.4). Catalysed by dihydrolipoyl dehydrogenase: STER_1033.
- (R)-Lipoate => Lipoyl-AMP. ATP + (R)-Lipoate <=> Diphosphate + Lipoyl-AMP (R07770, EC 6.3.1.20). Catalysed by lipoate---protein ligase: STER_1014.
- Octanoic acid => [Lipoyl-carrier protein E2]-N6-octanoyl-L-lysine. ATP + Octanoic acid + Lipoyl-carrier protein E2 <=> [Lipoyl-carrier protein E2]-N6-octanoyl-L-lysine + AMP + Diphosphate (R12429, EC 6.3.1.20). Catalysed by lipoate---protein ligase: STER_1014.
- (R)-Lipoate => Lipoylprotein. ATP + (R)-Lipoate + Glycine cleavage system H <=> Lipoylprotein + AMP + Diphosphate (R12433, EC 6.3.1.20). Catalysed by lipoate---protein ligase: STER_1014.
- Dihydrolipoate => Dihydrolipoyl-AMP. ATP + Dihydrolipoate <=> Dihydrolipoyl-AMP + Diphosphate (R12434). Catalysed by lipoate---protein ligase: STER_1014.
- (R)-Lipoate => Enzyme N6-(lipoyl)lysine. ATP + (R)-Lipoate + Lipoyl-carrier protein E2 <=> Enzyme N6-(lipoyl)lysine + AMP + Diphosphate (R12449, EC 6.3.1.20). Catalysed by lipoate---protein ligase: STER_1014.

Modules complete in this genome
- Pyruvate oxidation, pyruvate => acetyl-CoA (M00307)
